Glycine, serine and threonine metabolism in Bacillus megaterium (strain ATCC 12872 / QMB1551)
Subsystem of Path2Models BMID000000140553, a genome-scale metabolic model of Bacillus megaterium (strain ATCC 12872 / QMB1551). It holds 39 reactions and 86 genes.
The model assigns no subsystems; reactions are grouped by the KEGG pathway of their KEGG reaction, so a group may be only a fragment of its pathway. Arrows are two-way because the pipeline did not curate directions.

1. L-2,4-diaminobutyrate:2-oxoglutarate 4-aminotransferase, EC 2.6.1.-, 2.6.1.76
   2-oxoglutarate + L-2,4-diazaniumylbutyrate <=> L-aspartate 4-semialdehyde + L-glutamate  (intracellular)
   Genes: BMQ_4069 or MetaCyc_GHSY_4069_MONOMER

2. L-Aspartate-4-semialdehyde:NADP+ oxidoreductase (phosphorylating), EC 1.2.1.11
   H(+) + 4-phosphonato-L-aspartic acid(2-) + NADPH <=> L-aspartate 4-semialdehyde + NADP(+) + phosphate  (intracellular)
   Genes: BMQ_4139 or MetaCyc_GHSY_4139_MONOMER

3. L-Homoserine:NAD+ oxidoreductase, EC 1.1.1.3
   H(+) + NADH(2-) + L-aspartate 4-semialdehyde <=> L-homoserine zwitterion + NAD(+)  (intracellular)
   Genes: BMQ_4976

4. ATP:L-homoserine O-phosphotransferase, EC 2.7.1.39
   H(+) + O-phosphonato-L-homoserine(2-) + ADP <=> ATP + L-homoserine zwitterion  (intracellular)
   Genes: BMQ_4974 or MetaCyc_GHSY_4974_MONOMER

5. L-homoserine:NADP+ oxidoreductase, EC 1.1.1.3
   H(+) + L-aspartate 4-semialdehyde + NADPH <=> L-homoserine zwitterion + NADP(+)  (intracellular)
   Genes: BMQ_4976 or MetaCyc_GHSY_4976_MONOMER

6. p-Cumic alcohol:NADP+ oxidoreductase, EC 1.2.1.8
   H2O + betaine aldehyde + NADP(+) <=> 2 H(+) + betaine + NADPH  (intracellular)
   Genes: BMQ_0862 or BMQ_2260 or BMQ_5106

7. p-cumic alcohol:NAD+ oxidoreductase, EC 1.2.1.3, 1.2.1.8
   H2O + betaine aldehyde + NAD(+) <=> 2 H(+) + NADH(2-) + betaine  (intracellular)
   Genes: BMQ_0862 or BMQ_2260 or BMQ_5106 or MetaCyc_GHSY_862_MONOMER or MetaCyc_GHSY_2260_MONOMER or MetaCyc_GHSY_5106_MONOMER

8. Trimethylaminoacetate:L-homosysteine S-methyltransferase, EC 2.1.1.5
   homocysteine zwitterion + betaine <=> N,N-dimethylglycine zwitterion + L-methionine zwitterion  (intracellular)
   Genes: BMQ_0847 or BMQ_1293 or BMQ_1294 or BMQ_3536

9. 3-Phospho-D-glycerate:NAD+ 2-oxidoreductase, EC 1.1.1.95
   H(+) + NADH(2-) + 3-phospho-hydroxypyruvate <=> 3-phospho-D-glycerate + NAD(+)  (intracellular)
   Genes: BMQ_2421 or BMQ_4365 or MetaCyc_GHSY_2421_MONOMER or MetaCyc_GHSY_4365_MONOMER

10. 2-Phospho-D-glycerate 2,3-phosphomutase, EC 5.4.2.1, 5.4.2.4
   3-phospho-D-glycerate <=> 2-phospho-D-glycerate  (intracellular)
   Genes: BMQ_0554 or BMQ_1923 or BMQ_5047 or BMQ_pBM70106 or MetaCyc_GHSY_5390_MONOMER or MetaCyc_GHSY_554_MONOMER or MetaCyc_GHSY_943_MONOMER or MetaCyc_GHSY_1923_MONOMER or MetaCyc_GHSY_2823_MONOMER or MetaCyc_GHSY_5047_MONOMER

11. ATP:(R)-glycerate 2-phosphotransferase, EC 2.7.1.165, 2.7.1.31
   H(+) + 2-phospho-D-glycerate + ADP <=> D-glycerate + ATP  (intracellular)
   Genes: MetaCyc_GHSY_2761_MONOMER

12. ATP:(R)-glycerate 3-phosphotransferase, EC 2.7.1.31
   H(+) + 3-phospho-D-glycerate + ADP <=> D-glycerate + ATP  (intracellular)
   Genes: BMQ_2761 or MetaCyc_GHSY_2761_MONOMER

13. D-Glycerate:NAD+ 2-oxidoreductase, EC 1.1.1.26, 1.1.1.29, 1.1.1.79, 1.1.1.81
   H(+) + NADH(2-) + 3-hydroxypyruvate <=> D-glycerate + NAD(+)  (intracellular)
   Genes: BMQ_3524 or BMQ_4977

14. D-Glycerate:NADP+ 2-oxidoreductase, EC 1.1.1.79, 1.1.1.81, 1.1.1.92
   H(+) + 3-hydroxypyruvate + NADPH <=> D-glycerate + NADP(+)  (intracellular)
   Genes: BMQ_3524 or BMQ_4977

15. R08558, EC 1.1.1.-, 1.1.1.1
   H(+) + betaine aldehyde + NADPH <=> NADP(+) + choline  (intracellular)
   Genes: BMQ_5107

16. R08557, EC 1.1.1.-, 1.1.1.1, 1.1.99.1
   H(+) + NADH(2-) + betaine aldehyde <=> NAD(+) + choline  (intracellular)
   Genes: BMQ_5107 or MetaCyc_GHSY_5107_MONOMER

17. dihydrolipoylprotein:NAD+ oxidoreductase, EC 1.8.1.4
   H(+) + NADH(2-) + lipoylprotein <=> dihydrolipoylprotein + NAD(+)  (intracellular)
   Genes: BMQ_1349 or BMQ_1882 or BMQ_4440

18. S-aminomethyldihydrolipoylprotein:(6S)-tetrahydrofolate aminomethyltransferase (ammonia-forming), EC 2.1.2.10
   NH4(+) + dihydrolipoylprotein + (6R)-5,10-methylenetetrahydrofolate <=> (6S)-5,6,7,8-tetrahydrofolate + S(8)-aminomethyldihydrolipoylprotein  (intracellular)
   Genes: BMQ_4485 or BMQ_5160

19. glycine:lipoylprotein oxidoreductase (decarboxylating and acceptor-aminomethylating), EC 1.4.4.2
   CO(2) + S(8)-aminomethyldihydrolipoylprotein <=> glycine + lipoylprotein  (intracellular)
   Genes: BMQ_4483 or BMQ_4484

20. sarcosine:oxygen oxidoreductase (demethylating), EC 1.5.3.1
   H2O + sarcosine + dioxygen <=> hydrogen peroxide + glycine + formaldehyde  (intracellular)
   Genes: BMQ_1540 or MetaCyc_GHSY_1540_MONOMER

21. sarcosine:electron-transfer flavoprotein oxidoreductase (demethylating), EC 1.5.8.3
   H2O + Electron-transferring flavoprotein + sarcosine <=> a reduced electron-transfer flavoprotein + glycine + formaldehyde  (intracellular)
   Genes: BMQ_1540

22. 5,10-Methylenetetrahydrofolate:glycine hydroxymethyltransferase, EC 2.1.2.1
   (6R)-5,10-methylenetetrahydrofolate + H2O + glycine <=> L-serine + (6S)-5,6,7,8-tetrahydrofolate  (intracellular)
   Genes: BMQ_5160 or BMQ_4485 or MetaCyc_GHSY_5160_MONOMER

23. L-serine ammonia-lyase, EC 4.2.1.13, 4.3.1.15, 4.3.1.17, 4.3.1.19
   NH4(+) + pyruvate <=> L-serine  (intracellular)
   Genes: BMQ_4227 or BMQ_4058 or MetaCyc_GHSY_4227_MONOMER

24. CDP-diacylglycerol:L-serine 3-phosphatidyltransferase, EC 2.7.8.8
   H(+) + CMP + 3-sn-phosphatidyl-L-serine <=> a CDP-diacylglycerol + L-serine  (intracellular)
   Genes: BMQ_2583 or BMQ_4589 or BMQ_pBM70159 or MetaCyc_GHSY_2583_MONOMER or MetaCyc_GHSY_4589_MONOMER

25. L-serine hydro-lyase [adding 1-C-(indol-3-yl)glycerol 3-phosphate; L-tryptophan and glyceraldehyde-3-phosphate-forming], EC 4.2.1.20
   H2O + D-glyceraldehyde 3-phosphate + L-tryptophan zwitterion <=> L-serine + (1S,2R)-1-C-(indol-3-yl)glycerol 3-phosphate(2-)  (intracellular)
   Genes: BMQ_4318 or BMQ_4319 or MetaCyc_GHSY_4318_MONOMER or MetaCyc_GHSY_4319_MONOMER

26. L-Serine:glyoxylate aminotransferase, EC 2.6.1.45
   L-serine + glyoxylate <=> glycine + 3-hydroxypyruvate  (intracellular)
   Genes: BMQ_5160

27. Acetyl-CoA:glycine C-acetyltransferase, EC 2.3.1.29, 2.3.1.37
   H(+) + CoA + L-2-amino-3-oxobutanoate <=> acetyl-CoA(4-) + glycine  (intracellular)
   Genes: BMQ_1558

28. glycine:oxygen oxidoreductase (deaminating), EC 1.4.3.19, 1.4.3.3
   H2O + glycine + dioxygen <=> NH4(+) + hydrogen peroxide + glyoxylate  (intracellular)
   Genes: MetaCyc_GHSY_549_MONOMER

29. L-threonine ammonia-lyase (2-oxobutanoate-forming), EC 4.3.1.19
   NH4(+) + 2-oxobutanoate <=> L-threonine zwitterion  (intracellular)
   Genes: BMQ_4058 or MetaCyc_GHSY_4058_MONOMER

30. O-phospho-L-homoserine phosphate-lyase (adding water;L-threonine-forming), EC 4.2.3.1, 4.2.99.2
   O-phosphonato-L-homoserine(2-) + H2O <=> L-threonine zwitterion + phosphate  (intracellular)
   Genes: BMQ_3409 or BMQ_4975 or BMQ_pBM70033 or MetaCyc_GHSY_5317_MONOMER or MetaCyc_GHSY_3409_MONOMER or MetaCyc_GHSY_4975_MONOMER

31. L-threonine:NAD+ oxidoreductase, EC 1.1.1.103
   2 H(+) + NADH(2-) + L-2-amino-3-oxobutanoate <=> L-threonine zwitterion + NAD(+)  (intracellular)
   Genes: MetaCyc_GHSY_3199_MONOMER

32. D-serine ammonia-lyase, EC 4.3.1.18
   NH4(+) + pyruvate <=> D-serine zwitterion  (intracellular)
   Genes: BMQ_2083 or MetaCyc_GHSY_2083_MONOMER

33. L-cystathionine cysteine-lyase (deaminating; 2-oxobutanoate-forming), EC 4.4.1.1
   H2O + L-cystathionine dizwitterion <=> NH4(+) + 2-oxobutanoate + L-cysteine zwitterion  (intracellular)
   Genes: MetaCyc_GHSY_4594_MONOMER

34. aminoacetone:oxygen oxidoreductase(deaminating), EC 1.4.3.21, 1.4.3.4
   NH4(+) + hydrogen peroxide + methylglyoxal <=> ammonioacetone + H2O + dioxygen  (intracellular)

35. L-serine hydro-lyase (adding homocysteine; L-cystathionine-forming), EC 4.2.1.22
   H2O + L-cystathionine dizwitterion <=> homocysteine zwitterion + L-serine  (intracellular)
   Genes: MetaCyc_GHSY_4595_MONOMER

36. O-phospho-L-serine phosphohydrolase, EC 3.1.3.2, 3.1.3.26, 3.1.3.3, 3.1.3.8
   H2O + O-phospho-L-serine <=> L-serine + phosphate  (intracellular)
   Genes: MetaCyc_GHSY_232_MONOMER or MetaCyc_GHSY_236_MONOMER

37. 3-Phosphoserine:2-oxoglutarate aminotransferase, EC 2.6.1.52
   2-oxoglutarate + O-phospho-L-serine <=> 3-phospho-hydroxypyruvate + L-glutamate  (intracellular)
   Genes: BMQ_0585 or MetaCyc_GHSY_585_MONOMER

38. ATP:L-aspartate 4-phosphotransferase, EC 2.7.2.4
   ATP + L-aspartate(1-) <=> 4-phosphonato-L-aspartic acid(2-) + ADP  (intracellular)
   Genes: BMQ_2133 or BMQ_4138 or BMQ_4727 or MetaCyc_GHSY_2133_MONOMER or MetaCyc_GHSY_4138_MONOMER or MetaCyc_GHSY_4727_MONOMER

39. L-2,4-diaminobutanoate carboxy-lyase, EC 4.1.1.86
   H(+) + L-2,4-diazaniumylbutyrate <=> CO(2) + propane-1,3-diamine  (intracellular)
   Genes: BMQ_4068 or MetaCyc_GHSY_4068_MONOMER

Genes: BMQ_0554, BMQ_1923, BMQ_5047, BMQ_pBM70106, MetaCyc_GHSY_5390_MONOMER, MetaCyc_GHSY_554_MONOMER, MetaCyc_GHSY_943_MONOMER, MetaCyc_GHSY_1923_MONOMER, MetaCyc_GHSY_2823_MONOMER, MetaCyc_GHSY_5047_MONOMER, BMQ_4069, MetaCyc_GHSY_4069_MONOMER, BMQ_0862, BMQ_2260, BMQ_5106, MetaCyc_GHSY_862_MONOMER, MetaCyc_GHSY_2260_MONOMER, MetaCyc_GHSY_5106_MONOMER, BMQ_2761, MetaCyc_GHSY_2761_MONOMER, BMQ_2421, BMQ_4365, MetaCyc_GHSY_2421_MONOMER, MetaCyc_GHSY_4365_MONOMER, BMQ_2133, BMQ_4138, BMQ_4727, MetaCyc_GHSY_2133_MONOMER, MetaCyc_GHSY_4138_MONOMER, MetaCyc_GHSY_4727_MONOMER, BMQ_0585, MetaCyc_GHSY_585_MONOMER, BMQ_1540, MetaCyc_GHSY_1540_MONOMER, BMQ_5160, BMQ_4485, MetaCyc_GHSY_5160_MONOMER, BMQ_4058, MetaCyc_GHSY_4058_MONOMER, BMQ_3409, BMQ_4975, BMQ_pBM70033, MetaCyc_GHSY_5317_MONOMER, MetaCyc_GHSY_3409_MONOMER, MetaCyc_GHSY_4975_MONOMER, BMQ_1558, BMQ_4139, MetaCyc_GHSY_4139_MONOMER, BMQ_4227, MetaCyc_GHSY_4227_MONOMER, BMQ_4974, MetaCyc_GHSY_4974_MONOMER, BMQ_4483, BMQ_4484, BMQ_4976, MetaCyc_GHSY_4976_MONOMER, BMQ_2083, MetaCyc_GHSY_2083_MONOMER, BMQ_1349, BMQ_1882, BMQ_4440, BMQ_5107, MetaCyc_GHSY_5107_MONOMER, BMQ_2583, BMQ_4589, BMQ_pBM70159, MetaCyc_GHSY_2583_MONOMER, MetaCyc_GHSY_4589_MONOMER, BMQ_4318, BMQ_4319, MetaCyc_GHSY_4318_MONOMER, MetaCyc_GHSY_4319_MONOMER, BMQ_4068, MetaCyc_GHSY_4068_MONOMER, BMQ_3524, BMQ_4977, BMQ_0847, BMQ_1293, BMQ_1294, BMQ_3536, MetaCyc_GHSY_4594_MONOMER, MetaCyc_GHSY_4595_MONOMER, MetaCyc_GHSY_3199_MONOMER, MetaCyc_GHSY_549_MONOMER, MetaCyc_GHSY_232_MONOMER, MetaCyc_GHSY_236_MONOMER